AGORA2 Escherichia coli O157 H7 str EC4084: Heme synthesis
Organism: Escherichia coli O157 H7 str EC4084
8 reactions and 7 genes.

reaction | equation | compartment | EC | gene rule | PMID
Ferrochelatase, Cytosol | Fe2+ + Protoporphyrin -> 2 proton + Protoheme | cytosol | - | EC4084_RS05910 | -
Heme O synthase | Farnesyl diphosphate + Water + Protoheme -> Heme O + Diphosphate | cytosol | 2.5.1.- | EC4084_RS05675 | -
glutamate-1-semialdehyde aminotransferase | L-Glutamate 1-semialdehyde <-> 5-Amino-4-oxopentanoate | cytosol | 5.4.3.8 | EC4084_RS23835 | -
Porphobilinogen Synthase | 2 5-Amino-4-oxopentanoate -> 2 Water + proton + Porphobilinogen | cytosol | 4.2.1.24 | EC4084_RS16825 | -
Hydroxymethylbilane Synthase | Water + 4 Porphobilinogen -> Hydroxymethylbilane + 4 Ammonium | cytosol | 2.5.1.61, 4.3.1.8 | EC4084_RS10615 | -
Uroporphyrinogen-Iii Synthase | Hydroxymethylbilane -> Water + Uroporphyrinogen III | cytosol | 4.2.1.75 | EC4084_RS10620 | -
Uroporphyrinogen Decarboxylase (Uroporphyrinogen Iii) | 4 proton + Uroporphyrinogen III -> 4 Carbon dioxide + Coproporphyrinogen III | cytosol | 4.1.1.37 | - | -
Coproporphyrinogen Oxidase (O2 Required) | Coproporphyrinogen III + 2 proton + O2 -> 2 Carbon dioxide + 2 Water + Protoporphyrinogen IX | cytosol | 1.3.3.3 | EC4084_RS04060 | -

Genes: EC4084_RS04060, EC4084_RS05910, EC4084_RS23835, EC4084_RS05675, EC4084_RS10615, EC4084_RS16825, EC4084_RS10620